Cardiolipin Biosynthesis CL(15:0/a-15:0/i-16:0/17:0) (SMP0222524)

Organism: Homo sapiens
Category: Metabolite Pathway / Metabolic

Description
Cardiolipin (CL) is an important component of the inner mitochondrial membrane where it constitutes about 20% of the total lipid composition. It is essential for the optimal function of numerous enzymes that are involved in mitochondrial energy metabolism (Wikipedia). Cardiolipin biosynthesis occurs mainly in the mitochondria, but there also exists an alternative synthesis route for CDP-diacylglycerol that takes place in the endoplasmic reticulum. This second route may supplement this pathway. All membrane-localized enzymes are coloured dark green in the image. First, dihydroxyacetone phosphate (or glycerone phosphate) from glycolysis is used by the cytosolic enzyme glycerol-3-phosphate dehydrogenase [NAD(+)] to synthesize sn-glycerol 3-phosphate. Second, the mitochondrial outer membrane enzyme glycerol-3-phosphate acyltransferase esterifies an acyl-group to the sn-1 position of sn-glycerol 3-phosphate to form 1-acyl-sn-glycerol 3-phosphate (lysophosphatidic acid or LPA). Third, the enzyme 1-acyl-sn-glycerol-3-phosphate acyltransferase converts LPA into phosphatidic acid (PA or 1,2-diacyl-sn-glycerol 3-phosphate) by esterifying an acyl-group to the sn-2 position of the glycerol backbone. PA is then transferred to the inner mitochondrial membrane to continue cardiolipin synthesis. Fourth, magnesium-dependent phosphatidate cytidylyltransferase catalyzes the conversion of PA into CDP-diacylglycerol. Fifth, CDP-diacylglycerol--glycerol-3-phosphate 3-phosphatidyltransferase synthesizes phosphatidylglycerophosphate (PGP). Sixth, phosphatidylglycerophosphatase and protein-tyrosine phosphatase dephosphorylates PGP to form phosphatidylglycerol (PG). Last, cardiolipin synthase catalyzes the synthesis of cardiolipin by transferring a phosphatidyl group from a second CDP-diacylglycerol to PG. It requires a divalent metal cation cofactor.

Reactions among these elements
1. Dihydroxyacetone phosphate + NADH => Glycerol 3-phosphate + NAD; catalysed by Glycerol-3-phosphate dehydrogenase [NAD(+)], cytoplasmic (GPD1)
2. CDP-DG(15:0/15:0) + Glycerol 3-phosphate => PGP(15:0/15:0) + Cytidine monophosphate; catalysed by CDP-diacylglycerol--glycerol-3-phosphate 3-phosphatidyltransferase, mitochondrial

Proteins
Glycerol-3-phosphate dehydrogenase [NAD(+)], cytoplasmic (GPD1, P21695); 1-Acyl-sn-glycerol-3-phosphate acyltransferase epsilon (AGPAT5, Q9NUQ2); Phosphatidate cytidylyltransferase 2 (CDS2, O95674); CDP-diacylglycerol--glycerol-3-phosphate 3-phosphatidyltransferase, mitochondrial (PGS1, Q32NB8); Phosphatidylglycerophosphatase and protein-tyrosine phosphatase 1 (PTPMT1, Q8WUK0); Cardiolipin synthase (CRLS1, Q9UJA2); Glycerol-3-phosphate acyltransferase

Genes in the diagram
GPAM

Metabolites
CDP-DG(15:0/15:0); Coenzyme A; Cytidine monophosphate; Cytidine triphosphate; Dihydroxyacetone phosphate; Glycerol 3-phosphate; Hydrogen Ion; LysoPA(15:0/0:0); NAD; NADH; Oleoyl-CoA; PA(15:0/15:0); PG(16:0/16:0); PGP(15:0/15:0); Phosphate; Pyrophosphate; Tetradecanoyl-CoA ; Water

References
PMID 16678169, PMID 21173190, PMID 22409430, PMID 18238778, PMID 16460752, PMID 24549054, PMID 7772607, PMID 14702039, PMID 17974005